ecModel_batch (SysBioChalmers/EnzymeConstrained_humanModels): Beta oxidation of phytanic acid (peroxisomal)
Organism: Homo sapiens
44 reactions and 18 genes.

reaction | equation | compartment | EC | gene rule | PMID
HMR_3480No1: (No1) | AMP [cytosol] + phytanoyl-CoA [cytosol] + PPi [cytosol] + 0.00023148 prot_O14975 [extracellular] => ATP [cytosol] + CoA [cytosol] + phytanic acid [cytosol] | several | - | SLC27A2 | -
HMR_3480_REVNo1: (reversible) (No1) | ATP [cytosol] + CoA [cytosol] + phytanic acid [cytosol] + 0.0095785 prot_O14975 [extracellular] => AMP [cytosol] + phytanoyl-CoA [cytosol] + PPi [cytosol] | several | - | SLC27A2 | -
HMR_3482No1: (No1) | AMP [peroxisome] + phytanoyl-CoA [peroxisome] + PPi [peroxisome] + 0.00023148 prot_O14975 [extracellular] => ATP [peroxisome] + CoA [peroxisome] + phytanic acid [peroxisome] | several | - | SLC27A2 | -
HMR_3482_REVNo1: (reversible) (No1) | ATP [peroxisome] + CoA [peroxisome] + phytanic acid [peroxisome] + 0.0095785 prot_O14975 [extracellular] => AMP [peroxisome] + phytanoyl-CoA [peroxisome] + PPi [peroxisome] | several | - | SLC27A2 | -
HMR_3484No1: (No1) | AKG [peroxisome] + O2 [peroxisome] + phytanoyl-CoA [peroxisome] + 9.8666 prot_O14832 [extracellular] => 2-hydroxyphytanoyl-CoA [peroxisome] + CO2 [peroxisome] + succinate [peroxisome] | several | - | PHYH | -
HMR_3486No1: (No1) | 2-hydroxyphytanoyl-CoA [peroxisome] + 2.0576e-06 prot_Q9UJ83 [extracellular] => 2(S)-pristanal [peroxisome] + formyl-CoA [peroxisome] | several | - | HACL1 | -
HMR_3488No1: (No1) | 2(S)-pristanal [peroxisome] + H2O [peroxisome] + NAD+ [peroxisome] + 9.8666 prot_O14832 [extracellular] => (2R,6S,10S)-pristanate [peroxisome] + 2 H+ [peroxisome] + NADH [peroxisome] | several | - | PHYH | -
arm_HMR_3489: (arm) | (2R,6S,10S)-pristanate + ATP + CoA => pmet_HMR_3489 | peroxisome | - | ACSL4 or ACOT2 or ACSL3 or SLC27A2 or ACSL1 or ACSL5 | -
HMR_3489No1: (No1) | 0.0095785 prot_O60488 [extracellular] + pmet_HMR_3489 [peroxisome] => (2S)-pristanoyl-CoA [peroxisome] + AMP [peroxisome] + PPi [peroxisome] | several | - | ACSL4 | -
arm_HMR_3498: (arm) | (2S)-pristanoyl-CoA + O2 => pmet_HMR_3498 | peroxisome | - | ACOX3 or ACOX1 | -
HMR_3498No1: (No1) | 12.8601 prot_O15254 [extracellular] + pmet_HMR_3498 [peroxisome] => H2O2 [peroxisome] + trans-2,3-dehydropristanoyl-CoA [peroxisome] | several | - | ACOX3 | -
HMR_3501No1: (No1) | H2O [peroxisome] + trans-2,3-dehydropristanoyl-CoA [peroxisome] + 1.5288e-07 prot_P40939 [extracellular] + 1.5288e-07 prot_Q08426 [extracellular] + 1.5288e-07 prot_O75521 [extracellular] + 1.5288e-07 prot_P42126 [extracellular] => 3-hydroxypristanoyl-CoA [peroxisome] | several | - | HADHA and EHHADH and ECI1 and ECI2 | -
HMR_3503No1: (No1) | 3-hydroxypristanoyl-CoA [peroxisome] + NAD+ [peroxisome] + 1.5288e-07 prot_Q08426 [extracellular] + 1.5288e-07 prot_P09110 [extracellular] + 1.5288e-07 prot_P51659 [extracellular] => 3-ketopristanoyl-CoA [peroxisome] + H+ [peroxisome] + NADH [peroxisome] | several | - | ACAA1 and EHHADH and HSD17B4 | -
HMR_3505No1: (No1) | 3-ketopristanoyl-CoA [peroxisome] + CoA [peroxisome] + 1.8769e-05 prot_P09110 [extracellular] + 1.8769e-05 prot_Q9ULV0 [extracellular] => 4,8,12-trimethyltridecanoyl-CoA [peroxisome] + propanoyl-CoA [peroxisome] | several | - | ACAA1 and MYO5B | -
arm_HMR_3506: (arm) | 4,8,12-trimethyltridecanoyl-CoA + O2 => pmet_HMR_3506 | peroxisome | - | ACOX3 or ACOX1 | -
HMR_3506No1: (No1) | 12.8601 prot_O15254 [extracellular] + pmet_HMR_3506 [peroxisome] => (4R,8R,12R)-trimethyl-(2E)-tridecenoyl-CoA [peroxisome] + H2O2 [peroxisome] | several | - | ACOX3 | -
HMR_3508No1: (No1) | (4R,8R,12R)-trimethyl-(2E)-tridecenoyl-CoA [peroxisome] + H2O [peroxisome] + 1.5288e-07 prot_P40939 [extracellular] + 1.5288e-07 prot_Q08426 [extracellular] + 1.5288e-07 prot_O75521 [extracellular] + 1.5288e-07 prot_P42126 [extracellular] => 3(R)-hydroxy-(4R,8R,12R)-trimethyl-tridecanoyl-CoA [peroxisome] | several | - | HADHA and EHHADH and ECI1 and ECI2 | -
HMR_3509No1: (No1) | 3(R)-hydroxy-(4R,8R,12R)-trimethyl-tridecanoyl-CoA [peroxisome] + NAD+ [peroxisome] + 1.5288e-07 prot_Q08426 [extracellular] + 1.5288e-07 prot_P09110 [extracellular] + 1.5288e-07 prot_P51659 [extracellular] => 3-oxo-(4R,8R,12R)-trimethyl-tridecanoyl-CoA [peroxisome] + H+ [peroxisome] + NADH [peroxisome] | several | - | ACAA1 and EHHADH and HSD17B4 | -
HMR_3510No1: (No1) | 3-oxo-(4R,8R,12R)-trimethyl-tridecanoyl-CoA [peroxisome] + CoA [peroxisome] + 1.8769e-05 prot_P09110 [extracellular] + 1.8769e-05 prot_Q9ULV0 [extracellular] => (2R,6R,10R)-trimethyl-hendecanoyl-CoA [peroxisome] + acetyl-CoA [peroxisome] | several | - | ACAA1 and MYO5B | -
HMR_3511No1: (No1) | (2R,6R,10R)-trimethyl-hendecanoyl-CoA [peroxisome] + 4.5612e-06 prot_Q9UHK6 [extracellular] => (2S,6R,10R)-trimethyl-hendecanoyl-CoA [peroxisome] | several | - | AMACR | -
arm_HMR_3512: (arm) | (2S,6R,10R)-trimethyl-hendecanoyl-CoA + O2 => pmet_HMR_3512 | peroxisome | - | ACOX3 or ACOX1 | -
HMR_3512No1: (No1) | 12.8601 prot_O15254 [extracellular] + pmet_HMR_3512 [peroxisome] => (2S,6R,10R)-trimethyl-(2E)-hendecenoyl-CoA [peroxisome] + H2O2 [peroxisome] | several | - | ACOX3 | -
HMR_3513No1: (No1) | (2S,6R,10R)-trimethyl-(2E)-hendecenoyl-CoA [peroxisome] + H2O [peroxisome] + 1.5288e-07 prot_P40939 [extracellular] + 1.5288e-07 prot_Q08426 [extracellular] + 1.5288e-07 prot_O75521 [extracellular] + 1.5288e-07 prot_P42126 [extracellular] => 3(R)-hydroxy-(2S,6R,10)-trimethyl-hendecanoyl-CoA [peroxisome] | several | - | HADHA and EHHADH and ECI1 and ECI2 | -
HMR_3514No1: (No1) | 3(R)-hydroxy-(2S,6R,10)-trimethyl-hendecanoyl-CoA [peroxisome] + NAD+ [peroxisome] + 1.5288e-07 prot_Q08426 [extracellular] + 1.5288e-07 prot_P09110 [extracellular] + 1.5288e-07 prot_P51659 [extracellular] => 3-oxo-(2S,6R,10R)-trimethyl-hendecanoyl-CoA [peroxisome] + H+ [peroxisome] + NADH [peroxisome] | several | - | ACAA1 and EHHADH and HSD17B4 | -
HMR_3515No1: (No1) | 3-oxo-(2S,6R,10R)-trimethyl-hendecanoyl-CoA [peroxisome] + CoA [peroxisome] + 1.8769e-05 prot_P09110 [extracellular] + 1.8769e-05 prot_Q9ULV0 [extracellular] => 4(R),8-dimethyl-nonanoyl-CoA [peroxisome] + propanoyl-CoA [peroxisome] | several | - | ACAA1 and MYO5B | -
HMR_3512No2: (No2) | 12.8601 prot_Q15067 [extracellular] + pmet_HMR_3512 [peroxisome] => (2S,6R,10R)-trimethyl-(2E)-hendecenoyl-CoA [peroxisome] + H2O2 [peroxisome] | several | - | ACOX1 | -
HMR_3506No2: (No2) | 12.8601 prot_Q15067 [extracellular] + pmet_HMR_3506 [peroxisome] => (4R,8R,12R)-trimethyl-(2E)-tridecenoyl-CoA [peroxisome] + H2O2 [peroxisome] | several | - | ACOX1 | -
HMR_3498No2: (No2) | 12.8601 prot_Q15067 [extracellular] + pmet_HMR_3498 [peroxisome] => H2O2 [peroxisome] + trans-2,3-dehydropristanoyl-CoA [peroxisome] | several | - | ACOX1 | -
arm_HMR_3489_REV: (reversible) (arm) | (2S)-pristanoyl-CoA + AMP + PPi => pmet_HMR_3489_REV | peroxisome | - | ACSL4 or ACOT2 or ACSL3 or SLC27A2 or ACSL1 or ACSL5 | -
HMR_3489_REVNo1: (reversible) (No1) | 0.00023148 prot_O60488 [extracellular] + pmet_HMR_3489_REV [peroxisome] => (2R,6S,10S)-pristanate [peroxisome] + ATP [peroxisome] + CoA [peroxisome] | several | - | ACSL4 | -
HMR_3489_REVNo2: (reversible) (No2) | 8.4175e-07 prot_P49753 [extracellular] + pmet_HMR_3489_REV [peroxisome] => (2R,6S,10S)-pristanate [peroxisome] + ATP [peroxisome] + CoA [peroxisome] | several | - | ACOT2 | -
HMR_3489_REVNo3: (reversible) (No3) | 0.00023148 prot_O95573 [extracellular] + pmet_HMR_3489_REV [peroxisome] => (2R,6S,10S)-pristanate [peroxisome] + ATP [peroxisome] + CoA [peroxisome] | several | - | ACSL3 | -
HMR_3489_REVNo4: (reversible) (No4) | 0.00023148 prot_O14975 [extracellular] + pmet_HMR_3489_REV [peroxisome] => (2R,6S,10S)-pristanate [peroxisome] + ATP [peroxisome] + CoA [peroxisome] | several | - | SLC27A2 | -
HMR_3489_REVNo5: (reversible) (No5) | 0.00023148 prot_P33121 [extracellular] + pmet_HMR_3489_REV [peroxisome] => (2R,6S,10S)-pristanate [peroxisome] + ATP [peroxisome] + CoA [peroxisome] | several | - | ACSL1 | -
HMR_3489_REVNo6: (reversible) (No6) | 0.00023148 prot_Q9ULC5 [extracellular] + pmet_HMR_3489_REV [peroxisome] => (2R,6S,10S)-pristanate [peroxisome] + ATP [peroxisome] + CoA [peroxisome] | several | - | ACSL5 | -
HMR_3491_REVNo1: (reversible) (No1) | (2S)-pristanoyl-CoA [peroxisome] + 4.5612e-06 prot_Q9UHK6 [extracellular] => (2R)-pristanoyl-CoA [peroxisome] | several | - | AMACR | -
HMR_3491No1: (No1) | (2R)-pristanoyl-CoA [peroxisome] + 4.5612e-06 prot_Q9UHK6 [extracellular] => (2S)-pristanoyl-CoA [peroxisome] | several | - | AMACR | -
HMR_3493No1: (No1) | (2R)-pristanoyl-CoA [peroxisome] + AMP [peroxisome] + PPi [peroxisome] + 0.00023148 prot_O14975 [extracellular] => ATP [peroxisome] + CoA [peroxisome] + pristanic acid [peroxisome] | several | - | SLC27A2 | -
HMR_3493_REVNo1: (reversible) (No1) | ATP [peroxisome] + CoA [peroxisome] + pristanic acid [peroxisome] + 0.0095785 prot_O14975 [extracellular] => (2R)-pristanoyl-CoA [peroxisome] + AMP [peroxisome] + PPi [peroxisome] | several | - | SLC27A2 | -
HMR_3489No2: (No2) | 8.4175e-07 prot_P49753 [extracellular] + pmet_HMR_3489 [peroxisome] => (2S)-pristanoyl-CoA [peroxisome] + AMP [peroxisome] + PPi [peroxisome] | several | - | ACOT2 | -
HMR_3489No3: (No3) | 0.0095785 prot_O95573 [extracellular] + pmet_HMR_3489 [peroxisome] => (2S)-pristanoyl-CoA [peroxisome] + AMP [peroxisome] + PPi [peroxisome] | several | - | ACSL3 | -
HMR_3489No4: (No4) | 0.0095785 prot_O14975 [extracellular] + pmet_HMR_3489 [peroxisome] => (2S)-pristanoyl-CoA [peroxisome] + AMP [peroxisome] + PPi [peroxisome] | several | - | SLC27A2 | -
HMR_3489No5: (No5) | 0.0095785 prot_P33121 [extracellular] + pmet_HMR_3489 [peroxisome] => (2S)-pristanoyl-CoA [peroxisome] + AMP [peroxisome] + PPi [peroxisome] | several | - | ACSL1 | -
HMR_3489No6: (No6) | 0.0095785 prot_Q9ULC5 [extracellular] + pmet_HMR_3489 [peroxisome] => (2S)-pristanoyl-CoA [peroxisome] + AMP [peroxisome] + PPi [peroxisome] | several | - | ACSL5 | -